Inositol phosphate metabolism in halophilic archaeon DL31
Subsystem of Path2Models BMID000000141091, a genome-scale metabolic model of halophilic archaeon DL31. It holds 5 reactions and 6 genes.
The model assigns no subsystems; reactions are grouped by the KEGG pathway of their KEGG reaction, so a group may be only a fragment of its pathway. Arrows are two-way because the pipeline did not curate directions.

- glycerone phosphate <=> D-glyceraldehyde 3-phosphate in the intracellular. D-glyceraldehyde-3-phosphate aldose-ketose-isomerase (EC 5.3.1.1), encoded by Halar_3533 or MetaCyc_GJDQ_2866_MONOMER.
- H2O + 1D-myo-inositol 4-phosphate(2-) <=> myo-inositol + phosphate in the intracellular. 1D-myo-Inositol 4-phosphate phosphohydrolase (EC 3.1.3.25), encoded by Halar_1452 or Halar_1857.
- H2O + 1D-myo-inositol 3-phosphate(2-) <=> myo-inositol + phosphate in the intracellular. 1D-myo-Inositol 3-phosphate phosphohydrolase (EC 3.1.3.25), encoded by Halar_1452 or Halar_1857 or MetaCyc_GJDQ_741_MONOMER or MetaCyc_GJDQ_1159_MONOMER.
- H2O + 1D-myo-inositol 1-phosphate(2-) <=> myo-inositol + phosphate in the intracellular. 1D-myo-Inositol 1-phosphate phosphohydrolase (EC 3.1.3.25), encoded by Halar_1452 or Halar_1857 or MetaCyc_GJDQ_741_MONOMER or MetaCyc_GJDQ_1159_MONOMER.
- beta-D-glucose 6-phosphate(2-) <=> 1D-myo-inositol 3-phosphate(2-) in the intracellular. 1D-myo-inositol-3-phosphate lyase (isomerizing) (EC 5.5.1.4), no gene assigned.

Genes: Halar_3533, MetaCyc_GJDQ_2866_MONOMER, Halar_1452, Halar_1857, MetaCyc_GJDQ_741_MONOMER, MetaCyc_GJDQ_1159_MONOMER